Nitrogen metabolism in Escherichia coli 2845350
Subsystem of AGORA2 Escherichia coli 2845350, a genome-scale metabolic model of Escherichia coli 2845350, version 2.01. It holds 7 reactions and 6 genes.

1. carbamate hydro-lyase (CBMTHL), EC 4.2.1.104
   Cyanate + H2O -> Carbamate  (cytosol)
   Genes: EC2845350_RS02515 or WP_000616243.1
   MetaNetX MNXR17227

2. carbamate hydro-lyase (CBMTHL2), EC 4.2.1.104
   Carbamate + 2 H+ <-> CO2 + Ammonium  (cytosol)
   Genes: EC2845350_RS02515 or WP_000616243.1
   MetaNetX MNXR81877

3. Cyanate C-N-lyase (CYNTCNL)
   Cyanate + H+ + Bicarbonate <-> Carbamate + CO2  (cytosol)
   Genes: EC2845350_RS02515 or WP_000616243.1

4. NADH:hydroxylamine oxidoreductase (HAMNOR)
   H2O + NAD+ + Ammonium <-> 2 H+ + Hydroxylamine + NADH  (cytosol)
   Genes: EC2845350_RS05985 or WP_000458809.1

5. nitric oxide dioxygenase (NODOx), EC 1.14.12.17
   NADH + 2 Nitric oxide + 2 O2 -> H+ + NAD+ + 2 Nitrate  (cytosol)
   Genes: 1116124.3.2953_88.peg
   MetaNetX MNXR3849

6. nitric oxide dioxygenase (NODOy), EC 1.14.12.17
   NADPH + 2 Nitric oxide + 2 O2 -> H+ + NADP+ + 2 Nitrate  (cytosol)
   Genes: 1116124.3.2953_88.peg
   MetaNetX MNXR3850

7. Ureidoglycolate hydrolase (UGLYCH), EC 3.5.3.19
   H2O + 2 H+ + (-)-Ureidoglycolate -> CO2 + glyoxylate + 2 Ammonium  (cytosol)
   Genes: EC2845350_RS03345
   MetaNetX MNXR84388

Genes: EC2845350_RS02515, WP_000616243.1, EC2845350_RS05985, WP_000458809.1, 1116124.3.2953_88.peg, EC2845350_RS03345